Xylene degradation in Mycobacterium colombiense CECT 3035
Subsystem of 1041522.3 (emmamglass/ProbioticsAndWomensHealth), a genome-scale metabolic model of Mycobacterium colombiense CECT 3035. It holds 4 reactions and 4 genes.
The model file names no subsystems; reactions are grouped by the subsystem or pathway that their identifiers have in BiGG, VMH, KEGG or MetaCyc, so a group may be only a fragment of its pathway.
Identifiers like pna:Pnap_0614 are KEGG genes, often of other species, which seem to stand in for this genome's matching genes.

reaction | equation | compartment | EC | gene rule | PMID
rxn03607_c: 4-Methylcatechol:oxygen 2,3-oxidoreductase(decyclizing) | 4-Methylcatechol + O2 → 2-Hydroxy-5-methyl-cis,cis-muconic semialdehyde + H+ | cytosol | 1.13.11.2 | pna:Pnap_0614 | -
rxn04096_c: 2-Hydroxy-5-methyl-cis,cis-muconic-semialdehyde formylhydrolase | 2-Hydroxy-5-methyl-cis,cis-muconic semialdehyde + H2O → 2-Hydroxy-cis-hex-2,4-dienoate + Formate + H+ | cytosol | 3.7.1.9 | pat:Patl_0074 or mid:MIP_01280 | -
rxn03654_c: 2-Hydroxy-5-Methyl-Cis,Cis-Muconic Semialdehyde:Nad+ 6-Oxidoreductase | H2O + NAD + 2-Hydroxy-5-methyl-cis,cis-muconic semialdehyde ⇌ 2-Hydroxy-5-methyl-cis,cis-muconate + NADH + 2 H+ | cytosol | 1.2.1.32 | lug:FPZ22_13395 | -
rxn02861_c: 3-Methylcatechol:oxygen 2,3-oxidoreductase(decyclizing) | 3-Methylcatechol + O2 → 2-Hydroxy-6-oxo-hept-2,4-dienoate + H+ | cytosol | 1.13.11.2 | pna:Pnap_0614 | -